A KEGG organism pathway
Organism: Brucella abortus bv. 9 C68 (Prokaryotes > Bacteria > Alphaproteobacteria > Brucella)
Genes are placed on KEGG's reference pathway by orthology. The organism may not use every step.

[Genes]
- rocF (DK53_2338): arginase [K01476; EC 3.5.3.1]
- DK53_3037: hypothetical protein [K01581; EC 4.1.1.17]
- petA (DK53_1500): ubiquinol-cytochrome c reductase, iron-sulfur subunit [K00411; EC 7.1.1.8]

This pathway is Efferocytosis - Brucella abortus bv. 9 C68.
KEGG pathway babu04148
Class: Cellular Processes > Transport and catabolism
